L-arginine biosynthesis III (via N-acetyl-L-citrulline) in Pseudomonas putida KT2440
Subsystem of RA9 (SystemsBioinformatics/pub-data), a genome-scale metabolic model of Pseudomonas putida KT2440. It holds 5 reactions and 8 genes.

reaction | equation | compartment | EC | gene rule | PMID
N-acetylornithine aminotransferase;acetylornithine transaminase | 2-oxoglutarate + N-acetyl-L-ornithine ⇌ N-acetyl-L-glutamate 5-semialdehyde + L-glutamate | system | 2.6.1.11 | PP_0372 or PP_4108 or PP_4481 | -
acetylglutamate synthase;L-glutamate N-acetyltransferase;N-acetylglutamate synthase | acetyl-CoA + L-glutamate ⇌ N-acetyl-L-glutamate + CoA + H+ | system | 2.3.1.1 | PP_5185 | -
carbamoyl phosphate synthase;carbamoyl-phosphate synthetase;glutamine-dependent carbamoyl-phosphate synthase;carbamoyl-phosphate synthase (glutamine-hydrolysing);carbamoyl phosphate synthetase | 2 ATP + L-glutamine + hydrogencarbonate + H2O → 2 ADP + carbamoyl phosphate + L-glutamate + 2 H+ + phosphate | system | 6.3.5.5 | PP_4723 or PP_4724 | -
argininosuccinate synthase;arginosuccinate synthetase | ATP + L-aspartate + L-citrulline → AMP + L-arginino-succinate + diphosphate + H+ | system | 6.3.4.5 | PP_1088 | -
argininosuccinate lyase;argininosuccinase | L-arginino-succinate ⇌ L-arginine + fumarate | system | 4.3.2.1 | PP_0184 | -

Genes: PP_5185, PP_0372, PP_4108, PP_4481, PP_4723, PP_4724, PP_0184, PP_1088